AGORA2 Salmonella enterica subsp enterica serovar Javiana str CFSAN001992: Transport, periplasmatic (part 1 of 6)
Organism: Salmonella enterica subsp enterica serovar Javiana str CFSAN001992
1068 reactions.

- (S)-propane-1,2-diol [extracellular space] <=> (S)-propane-1,2-diol [periplasm]. (S)-propane-1,2-diol diffusion extracellular to periplasm, no gene assigned.
- (S)-propane-1,2-diol [periplasm] <=> (S)-propane-1,2-diol [cytosol]. S-Propane-1,2-diol facilitated transport, periplasmatic, no gene assigned.
- 1,5-Diaminopentane [extracellular space] <=> 1,5-Diaminopentane [periplasm]. 1,5-Diaminopentane diffusion extracellular to periplasm, no gene assigned.
- 1,5-Diaminopentane [cytosol] + H+ [periplasm] + L-lysine [periplasm] <=> 1,5-Diaminopentane [periplasm] + H+ [cytosol] + L-lysine [cytosol]. Lysine/Cadaverine antiporter, periplasmatic, no gene assigned.
- H+ [periplasm] + L-lysine [periplasm] <=> H+ [cytosol] + L-lysine [cytosol]. L-lysine reversible transport via proton symport, periplasmatic, no gene assigned.
- H+ [periplasm] + L-lysine [cytosol] => H+ [cytosol] + L-lysine [periplasm]. L-lysine transport out via proton antiport (cytoplasm to extracellular), periplasmatic, no gene assigned.
- L-lysine [extracellular space] <=> L-lysine [periplasm]. L-lysine diffusion extracellular to periplasm, no gene assigned.
- ATP [cytosol] + H2O [cytosol] + L-lysine [periplasm] => ADP [cytosol] + H+ [cytosol] + L-lysine [cytosol] + phosphate [cytosol]. L-lysine transport via ABC system, periplasmatic (EC 3.6.3.21), no gene assigned.
- 1,5-Diaminopentane [cytosol] => 1,5-Diaminopentane [periplasm]. 1,5-Diaminopentane (cadaverine) export, periplasmatic, no gene assigned.
- 1-hydroxy S-ibuprofen-glucuronide [extracellular space] <=> 1-hydroxy S-ibuprofen-glucuronide [periplasm]. 1-hydroxy S-ibuprofen-glucuronide diffusion extracellular to periplasm, no gene assigned.
- 1-hydroxy S-ibuprofen-glucuronide [periplasm] + H+ [periplasm] => 1-hydroxy S-ibuprofen-glucuronide [cytosol] + H+ [cytosol]. Glucuronate transport in via proton symport (in),1-hydroxy S-ibuprofen-glucuronide, periplasmatic, no gene assigned.
- 1-hydroxy S-ibuprofen [cytosol] => 1-hydroxy S-ibuprofen [periplasm]. beta-glucuronidase reaction product export,1-hydroxy S-ibuprofen, periplasmatic, no gene assigned.
- 1-hydroxy S-ibuprofen [extracellular space] <=> 1-hydroxy S-ibuprofen [periplasm]. 1-hydroxy S-ibuprofen diffusion extracellular to periplasm, no gene assigned.
- 1-OH-midazolam-glucuronide [extracellular space] <=> 1-OH-midazolam-glucuronide [periplasm]. 1-OH-midazolam-glucuronide diffusion extracellular to periplasm, no gene assigned.
- 1-OH-midazolam-glucuronide [periplasm] + H+ [periplasm] => 1-OH-midazolam-glucuronide [cytosol] + H+ [cytosol]. Glucuronate transport in via proton symport 1-OH-midazolam-glucuronide, periplasmatic, no gene assigned.
- 1-OH-midazolam [cytosol] => 1-OH-midazolam [periplasm]. beta-glucuronidase reaction product export 1-OH-midazolam, periplasmatic, no gene assigned.
- 1-OH-midazolam [extracellular space] <=> 1-OH-midazolam [periplasm]. 1-OH-midazolam diffusion extracellular to periplasm, no gene assigned.
- meso-2,6-Diaminoheptanedioate [extracellular space] <=> meso-2,6-Diaminoheptanedioate [periplasm]. meso-2,6-Diaminoheptanedioate diffusion extracellular to periplasm, no gene assigned.
- meso-2,6-Diaminoheptanedioate [periplasm] + H+ [periplasm] <=> meso-2,6-Diaminoheptanedioate [cytosol] + H+ [cytosol]. meso-2,6-Diaminoheptanedioate transport via proton symport, reversible, periplasmatic, no gene assigned.
- 2-Dehydro-3-deoxy-D-gluconate [extracellular space] <=> 2-Dehydro-3-deoxy-D-gluconate [periplasm]. 2-Dehydro-3-deoxy-D-gluconate diffusion extracellular to periplasm, no gene assigned.
- 2-Dehydro-3-deoxy-D-gluconate [periplasm] + H+ [periplasm] <=> 2-Dehydro-3-deoxy-D-gluconate [cytosol] + H+ [cytosol]. 2-dehydro-3-deoxy-D-gluconate transport via proton symport, reversible, periplasmatic, no gene assigned.
- 2-hydroxy-atorvastatin-acyl-glucuronide [extracellular space] <=> 2-hydroxy-atorvastatin-acyl-glucuronide [periplasm]. 2-hydroxy-atorvastatin-acyl-glucuronide diffusion extracellular to periplasm, no gene assigned.
- 2-hydroxy-atorvastatin-acyl-glucuronide [periplasm] + H+ [periplasm] => 2-hydroxy-atorvastatin-acyl-glucuronide [cytosol] + H+ [cytosol]. Glucuronate transport in via proton symport 2-hydroxy-atorvastatin-acyl-glucuronide, periplasmatic, no gene assigned.
- 2-hydroxy-atorvastatin-acid / ortho-hydroxy-atorvastatin acid [cytosol] => 2-hydroxy-atorvastatin-acid / ortho-hydroxy-atorvastatin acid [periplasm]. beta-glucuronidase reaction product export 2-hydroxy-atorvastatin-acid / ortho-hydroxy-atorvastatin acid, periplasmatic, no gene assigned.
- 2-hydroxy-atorvastatin-acid / ortho-hydroxy-atorvastatin acid [extracellular space] <=> 2-hydroxy-atorvastatin-acid / ortho-hydroxy-atorvastatin acid [periplasm]. 2-hydroxy-atorvastatin-acid / ortho-hydroxy-atorvastatin acid diffusion extracellular to periplasm, no gene assigned.
- 2-hydroxy-atorvastatin-lactone-glucuronide [extracellular space] <=> 2-hydroxy-atorvastatin-lactone-glucuronide [periplasm]. 2-hydroxy-atorvastatin-lactone-glucuronide diffusion extracellular to periplasm, no gene assigned.
- 2-hydroxy-atorvastatin-lactone-glucuronide [periplasm] + H+ [periplasm] => 2-hydroxy-atorvastatin-lactone-glucuronide [cytosol] + H+ [cytosol]. Glucuronate transport in via proton symport 2-hydroxy-atorvastatin-lactone-glucuronide, periplasmatic, no gene assigned.
- 2-hydroxy-atorvastatin-lactone / ortho-hydroxy-atorvastatin lactone [cytosol] => 2-hydroxy-atorvastatin-lactone / ortho-hydroxy-atorvastatin lactone [periplasm]. beta-glucuronidase reaction product export 2-hydroxy-atorvastatin-lactone / ortho-hydroxy-atorvastatin lactone, periplasmatic, no gene assigned.
- 2-hydroxy-atorvastatin-lactone / ortho-hydroxy-atorvastatin lactone [extracellular space] <=> 2-hydroxy-atorvastatin-lactone / ortho-hydroxy-atorvastatin lactone [periplasm]. 2-hydroxy-atorvastatin-lactone / ortho-hydroxy-atorvastatin lactone diffusion extracellular to periplasm, no gene assigned.
- 2-hydroxy S-ibuprofen-glucuronide [extracellular space] <=> 2-hydroxy S-ibuprofen-glucuronide [periplasm]. 2-hydroxy S-ibuprofen-glucuronide diffusion extracellular to periplasm, no gene assigned.
- 2-hydroxy S-ibuprofen-glucuronide [periplasm] + H+ [periplasm] => 2-hydroxy S-ibuprofen-glucuronide [cytosol] + H+ [cytosol]. Glucuronate transport in via proton symport (in),2-hydroxy S-ibuprofen-glucuronide, periplasmatic, no gene assigned.
- 2-hydroxy-S-ibuprofen [cytosol] => 2-hydroxy-S-ibuprofen [periplasm]. beta-glucuronidase reaction product export,2-hydroxy-S-ibuprofen, periplasmatic, no gene assigned.
- 2-hydroxy-S-ibuprofen [extracellular space] <=> 2-hydroxy-S-ibuprofen [periplasm]. 2-hydroxy-S-ibuprofen diffusion extracellular to periplasm, no gene assigned.
- 2-Hydroxy Carbamazepine Glucuronide [extracellular space] <=> 2-Hydroxy Carbamazepine Glucuronide [periplasm]. 2-Hydroxy Carbamazepine Glucuronide diffusion extracellular to periplasm, no gene assigned.
- 2-Hydroxy Carbamazepine Glucuronide [periplasm] + H+ [periplasm] => 2-Hydroxy Carbamazepine Glucuronide [cytosol] + H+ [cytosol]. Glucuronate transport in via proton symport 2-Hydroxy Carbamazepine Glucuronide, periplasmatic, no gene assigned.
- 2-Hydroxycarbamazepine [cytosol] => 2-Hydroxycarbamazepine [periplasm]. beta-glucuronidase reaction product export 2-Hydroxycarbamazepine, periplasmatic, no gene assigned.
- 2-Hydroxycarbamazepine [extracellular space] <=> 2-Hydroxycarbamazepine [periplasm]. 2-Hydroxycarbamazepine diffusion extracellular to periplasm, no gene assigned.
- 2-Hydroxymetronidazole Glucuronide [extracellular space] <=> 2-Hydroxymetronidazole Glucuronide [periplasm]. 2-Hydroxymetronidazole Glucuronide diffusion extracellular to periplasm, no gene assigned.
- 2-Hydroxymetronidazole Glucuronide [periplasm] + H+ [periplasm] => 2-Hydroxymetronidazole Glucuronide [cytosol] + H+ [cytosol]. Glucuronate transport in via proton symport 2-Hydroxymetronidazole Glucuronide, periplasmatic, no gene assigned.
- 2-Hydroxymetronidazole [cytosol] => 2-Hydroxymetronidazole [periplasm]. beta-glucuronidase reaction product export 2-Hydroxymetronidazole, periplasmatic, no gene assigned.
- 2-Hydroxymetronidazole [extracellular space] <=> 2-Hydroxymetronidazole [periplasm]. 2-Hydroxymetronidazole diffusion extracellular to periplasm, no gene assigned.
- (3,4-dihydroxyphenyl)acetate [extracellular space] <=> (3,4-dihydroxyphenyl)acetate [periplasm]. (3,4-dihydroxyphenyl)acetate diffusion extracellular to periplasm, no gene assigned.
- (3,4-dihydroxyphenyl)acetate [periplasm] + H+ [periplasm] <=> (3,4-dihydroxyphenyl)acetate [cytosol] + H+ [cytosol]. (3,4-dihydroxyphenyl)acetate transport in via proton symport reversible, periplasmatic, no gene assigned.
- 3-hydroxy S-ibuprofen-glucuronide [extracellular space] <=> 3-hydroxy S-ibuprofen-glucuronide [periplasm]. 3-hydroxy S-ibuprofen-glucuronide diffusion extracellular to periplasm, no gene assigned.
- 3-hydroxy S-ibuprofen-glucuronide [periplasm] + H+ [periplasm] => 3-hydroxy S-ibuprofen-glucuronide [cytosol] + H+ [cytosol]. Glucuronate transport in via proton symport (in),3-hydroxy S-ibuprofen-glucuronide, periplasmatic, no gene assigned.
- 3-hydroxy S-ibuprofen [cytosol] => 3-hydroxy S-ibuprofen [periplasm]. beta-glucuronidase reaction product export,3-hydroxy S-ibuprofen, periplasmatic, no gene assigned.
- 3-hydroxy S-ibuprofen [extracellular space] <=> 3-hydroxy S-ibuprofen [periplasm]. 3-hydroxy S-ibuprofen diffusion extracellular to periplasm, no gene assigned.
- 3-Hydroxyphenylacetate [extracellular space] <=> 3-Hydroxyphenylacetate [periplasm]. 3-Hydroxyphenylacetate diffusion extracellular to periplasm, no gene assigned.
- 3-Hydroxyphenylacetate [periplasm] + H+ [periplasm] <=> 3-Hydroxyphenylacetate [cytosol] + H+ [cytosol]. 3-Hydroxyphenylacetate transport in via proton symport reversible, periplasmatic, no gene assigned.
- 3-methoxy-acetaminophen [cytosol] => 3-methoxy-acetaminophen [periplasm]. beta-glucuronidase reaction product export 3-methoxy-acetaminophen, periplasmatic, no gene assigned.
- 3-methoxy-acetaminophen [extracellular space] <=> 3-methoxy-acetaminophen [periplasm]. 3-methoxy-acetaminophen diffusion extracellular to periplasm, no gene assigned.
- 3-Hydroxy Carbamazepine Glucuronide [extracellular space] <=> 3-Hydroxy Carbamazepine Glucuronide [periplasm]. 3-Hydroxy Carbamazepine Glucuronide diffusion extracellular to periplasm, no gene assigned.
- 3-Hydroxy Carbamazepine Glucuronide [periplasm] + H+ [periplasm] => 3-Hydroxy Carbamazepine Glucuronide [cytosol] + H+ [cytosol]. Glucuronate transport in via proton symport 3-Hydroxy Carbamazepine Glucuronide, periplasmatic, no gene assigned.
- 3-Hydroxycarbamazepine [cytosol] => 3-Hydroxycarbamazepine [periplasm]. beta-glucuronidase reaction product export 3-Hydroxycarbamazepine, periplasmatic, no gene assigned.
- 3-Hydroxycarbamazepine [extracellular space] <=> 3-Hydroxycarbamazepine [periplasm]. 3-Hydroxycarbamazepine diffusion extracellular to periplasm, no gene assigned.
- 3-Hydroxydesloratadine Glucuronide [extracellular space] <=> 3-Hydroxydesloratadine Glucuronide [periplasm]. 3-Hydroxydesloratadine Glucuronide diffusion extracellular to periplasm, no gene assigned.
- 3-Hydroxydesloratadine Glucuronide [periplasm] + H+ [periplasm] => 3-Hydroxydesloratadine Glucuronide [cytosol] + H+ [cytosol]. Glucuronate transport in via proton symport 3-Hydroxydesloratadine Glucuronide, periplasmatic, no gene assigned.
- 3-Hydroxydesloratadine [cytosol] => 3-Hydroxydesloratadine [periplasm]. beta-glucuronidase reaction product export 3-Hydroxydesloratadine, periplasmatic, no gene assigned.
- 3-Hydroxydesloratadine [extracellular space] <=> 3-Hydroxydesloratadine [periplasm]. 3-Hydroxydesloratadine diffusion extracellular to periplasm, no gene assigned.
- 3-Hydroxy N-Desethylamiodarone Glucuronide (3-Hydroxy_MDEA_Glc) (M15) [extracellular space] <=> 3-Hydroxy N-Desethylamiodarone Glucuronide (3-Hydroxy_MDEA_Glc) (M15) [periplasm]. 3-Hydroxy N-Desethylamiodarone Glucuronide (3-Hydroxy_MDEA_Glc) (M15) diffusion extracellular to periplasm, no gene assigned.
- 3-Hydroxy N-Desethylamiodarone Glucuronide (3-Hydroxy_MDEA_Glc) (M15) [periplasm] + H+ [periplasm] => 3-Hydroxy N-Desethylamiodarone Glucuronide (3-Hydroxy_MDEA_Glc) (M15) [cytosol] + H+ [cytosol]. Glucuronate transport in via proton symport 3-Hydroxy N-Desethylamiodarone Glucuronide (3-Hydroxy_MDEA_Glc) (M15), periplasmatic, no gene assigned.
- 3-Hydroxy N-Desethylamiodarone (3-Hydroxy_MDEA) (M8) [cytosol] => 3-Hydroxy N-Desethylamiodarone (3-Hydroxy_MDEA) (M8) [periplasm]. beta-glucuronidase reaction product export 3-Hydroxy N-Desethylamiodarone (3-Hydroxy_MDEA) (M8), periplasmatic, no gene assigned.
- 3-Hydroxy N-Desethylamiodarone (3-Hydroxy_MDEA) (M8) [extracellular space] <=> 3-Hydroxy N-Desethylamiodarone (3-Hydroxy_MDEA) (M8) [periplasm]. 3-Hydroxy N-Desethylamiodarone (3-Hydroxy_MDEA) (M8) diffusion extracellular to periplasm, no gene assigned.
- 3-Hydroxymorphinan O-Glucuronide [extracellular space] <=> 3-Hydroxymorphinan O-Glucuronide [periplasm]. 3-Hydroxymorphinan O-Glucuronide diffusion extracellular to periplasm, no gene assigned.
- 3-Hydroxymorphinan O-Glucuronide [periplasm] + H+ [periplasm] => 3-Hydroxymorphinan O-Glucuronide [cytosol] + H+ [cytosol]. Glucuronate transport in via proton symport 3-Hydroxymorphinan O-Glucuronide, periplasmatic, no gene assigned.
- 3-Hydroxymorphinan [cytosol] => 3-Hydroxymorphinan [periplasm]. beta-glucuronidase reaction product export 3-Hydroxymorphinan, periplasmatic, no gene assigned.
- 3-Hydroxymorphinan [extracellular space] <=> 3-Hydroxymorphinan [periplasm]. 3-Hydroxymorphinan diffusion extracellular to periplasm, no gene assigned.
- 4-Aminobutanoate [extracellular space] <=> 4-Aminobutanoate [periplasm]. 4-Aminobutanoate diffusion extracellular to periplasm, no gene assigned.
- 4-Aminobutanoate [periplasm] + H+ [periplasm] <=> 4-Aminobutanoate [cytosol] + H+ [cytosol]. Transport of 4-Aminobutyrate  via Proton Symport, Reversible, periplasmatic, no gene assigned.
- 4-Aminobenzoate [extracellular space] <=> 4-Aminobenzoate [periplasm]. 4-Aminobenzoate diffusion extracellular to periplasm, no gene assigned.
- 4-Dehydroxytempol 1-O-Glucuronide [extracellular space] <=> 4-Dehydroxytempol 1-O-Glucuronide [periplasm]. 4-Dehydroxytempol 1-O-Glucuronide diffusion extracellular to periplasm, no gene assigned.
- 4-Dehydroxytempol 1-O-Glucuronide [periplasm] + H+ [periplasm] => 4-Dehydroxytempol 1-O-Glucuronide [cytosol] + H+ [cytosol]. Glucuronate transport in via proton symport 4-Dehydroxytempol 1-O-Glucuronide, periplasmatic, no gene assigned.
- 4-Dehydroxytempol [cytosol] => 4-Dehydroxytempol [periplasm]. beta-glucuronidase reaction product export 4-Dehydroxytempol, periplasmatic, no gene assigned.
- 4-Dehydroxytempol [extracellular space] <=> 4-Dehydroxytempol [periplasm]. 4-Dehydroxytempol diffusion extracellular to periplasm, no gene assigned.
- 4-OH-midazolam-glucuronide [extracellular space] <=> 4-OH-midazolam-glucuronide [periplasm]. 4-OH-midazolam-glucuronide diffusion extracellular to periplasm, no gene assigned.
- 4-OH-midazolam-glucuronide [periplasm] + H+ [periplasm] => 4-OH-midazolam-glucuronide [cytosol] + H+ [cytosol]. Glucuronate transport in via proton symport 4-OH-midazolam-glucuronide, periplasmatic, no gene assigned.
- 4-OH-midazolam [cytosol] => 4-OH-midazolam [periplasm]. beta-glucuronidase reaction product export 4-OH-midazolam, periplasmatic, no gene assigned.
- 4-OH-midazolam [extracellular space] <=> 4-OH-midazolam [periplasm]. 4-OH-midazolam diffusion extracellular to periplasm, no gene assigned.
- 4-Hydroxydiclofenac Glucuronide [extracellular space] <=> 4-Hydroxydiclofenac Glucuronide [periplasm]. 4-Hydroxydiclofenac Glucuronide diffusion extracellular to periplasm, no gene assigned.
- 4-Hydroxydiclofenac Glucuronide [periplasm] + H+ [periplasm] => 4-Hydroxydiclofenac Glucuronide [cytosol] + H+ [cytosol]. Glucuronate transport in via proton symport 4-Hydroxydiclofenac Glucuronide, periplasmatic, no gene assigned.
- 4-Hydroxydiclofenac [cytosol] => 4-Hydroxydiclofenac [periplasm]. beta-glucuronidase reaction product export 4-Hydroxydiclofenac, periplasmatic, no gene assigned.
- 4-Hydroxydiclofenac [extracellular space] <=> 4-Hydroxydiclofenac [periplasm]. 4-Hydroxydiclofenac diffusion extracellular to periplasm, no gene assigned.
- 4-Hydroxybenzyl Ketoprofen Glucuronide [extracellular space] <=> 4-Hydroxybenzyl Ketoprofen Glucuronide [periplasm]. 4-Hydroxybenzyl Ketoprofen Glucuronide diffusion extracellular to periplasm, no gene assigned.
- 4-Hydroxybenzyl Ketoprofen Glucuronide [periplasm] + H+ [periplasm] => 4-Hydroxybenzyl Ketoprofen Glucuronide [cytosol] + H+ [cytosol]. Glucuronate transport in via proton symport 4-Hydroxybenzyl Ketoprofen Glucuronide, periplasmatic, no gene assigned.
- 4-Hydroxybenzyl Ketoprofen [cytosol] => 4-Hydroxybenzyl Ketoprofen [periplasm]. beta-glucuronidase reaction product export 4-Hydroxybenzyl Ketoprofen, periplasmatic, no gene assigned.
- 4-Hydroxybenzyl Ketoprofen [extracellular space] <=> 4-Hydroxybenzyl Ketoprofen [periplasm]. 4-Hydroxybenzyl Ketoprofen diffusion extracellular to periplasm, no gene assigned.
- 4-Hydroxy Levamisole Glucuronide [extracellular space] <=> 4-Hydroxy Levamisole Glucuronide [periplasm]. 4-Hydroxy Levamisole Glucuronide diffusion extracellular to periplasm, no gene assigned.
- 4-Hydroxy Levamisole Glucuronide [periplasm] + H+ [periplasm] => 4-Hydroxy Levamisole Glucuronide [cytosol] + H+ [cytosol]. Glucuronate transport in via proton symport 4-Hydroxy Levamisole Glucuronide, periplasmatic, no gene assigned.
- 4-Hydroxy Levamisole (M1) [cytosol] => 4-Hydroxy Levamisole (M1) [periplasm]. beta-glucuronidase reaction product export 4-Hydroxy Levamisole (M1), periplasmatic, no gene assigned.
- 4-Hydroxy Levamisole (M1) [extracellular space] <=> 4-Hydroxy Levamisole (M1) [periplasm]. 4-Hydroxy Levamisole (M1) diffusion extracellular to periplasm, no gene assigned.
- 4-Hydroxymethamphetamine Glucuronide [extracellular space] <=> 4-Hydroxymethamphetamine Glucuronide [periplasm]. 4-Hydroxymethamphetamine Glucuronide diffusion extracellular to periplasm, no gene assigned.
- 4-Hydroxymethamphetamine Glucuronide [periplasm] + H+ [periplasm] => 4-Hydroxymethamphetamine Glucuronide [cytosol] + H+ [cytosol]. Glucuronate transport in via proton symport 4-Hydroxymethamphetamine Glucuronide, periplasmatic, no gene assigned.
- 4-Hydroxymethamphetamine [cytosol] => 4-Hydroxymethamphetamine [periplasm]. beta-glucuronidase reaction product export 4-Hydroxymethamphetamine, periplasmatic, no gene assigned.
- 4-Hydroxymethamphetamine [extracellular space] <=> 4-Hydroxymethamphetamine [periplasm]. 4-Hydroxymethamphetamine diffusion extracellular to periplasm, no gene assigned.
- 4-Hydroxypropranolol Glucuronide [extracellular space] <=> 4-Hydroxypropranolol Glucuronide [periplasm]. 4-Hydroxypropranolol Glucuronide diffusion extracellular to periplasm, no gene assigned.
- 4-Hydroxypropranolol Glucuronide [periplasm] + H+ [periplasm] => 4-Hydroxypropranolol Glucuronide [cytosol] + H+ [cytosol]. Glucuronate transport in via proton symport 4-Hydroxypropranolol Glucuronide, periplasmatic, no gene assigned.
- 4-Hydroxypropanolol [cytosol] => 4-Hydroxypropanolol [periplasm]. beta-glucuronidase reaction product export 4-Hydroxypropanolol, periplasmatic, no gene assigned.
- 4-Hydroxypropanolol [extracellular space] <=> 4-Hydroxypropanolol [periplasm]. 4-Hydroxypropanolol diffusion extracellular to periplasm, no gene assigned.
- 4-Hydroxy Triazolam Glucuronide [extracellular space] <=> 4-Hydroxy Triazolam Glucuronide [periplasm]. 4-Hydroxy Triazolam Glucuronide diffusion extracellular to periplasm, no gene assigned.
- 4-Hydroxy Triazolam Glucuronide [periplasm] + H+ [periplasm] => 4-Hydroxy Triazolam Glucuronide [cytosol] + H+ [cytosol]. Glucuronate transport in via proton symport 4-Hydroxy Triazolam Glucuronide, periplasmatic, no gene assigned.
- 4-Hydroxytriazolam [cytosol] => 4-Hydroxytriazolam [periplasm]. beta-glucuronidase reaction product export 4-Hydroxytriazolam, periplasmatic, no gene assigned.
- 4-Hydroxytriazolam [extracellular space] <=> 4-Hydroxytriazolam [periplasm]. 4-Hydroxytriazolam diffusion extracellular to periplasm, no gene assigned.
- 4-Hydroxyvoriconazole Glucuronide [extracellular space] <=> 4-Hydroxyvoriconazole Glucuronide [periplasm]. 4-Hydroxyvoriconazole Glucuronide diffusion extracellular to periplasm, no gene assigned.
- 4-Hydroxyvoriconazole Glucuronide [periplasm] + H+ [periplasm] => 4-Hydroxyvoriconazole Glucuronide [cytosol] + H+ [cytosol]. Glucuronate transport in via proton symport 4-Hydroxyvoriconazole Glucuronide, periplasmatic, no gene assigned.
- 4-Hydroxyvoriconazole [cytosol] => 4-Hydroxyvoriconazole [periplasm]. beta-glucuronidase reaction product export 4-Hydroxyvoriconazole, periplasmatic, no gene assigned.
- 4-Hydroxyvoriconazole [extracellular space] <=> 4-Hydroxyvoriconazole [periplasm]. 4-Hydroxyvoriconazole diffusion extracellular to periplasm, no gene assigned.
- 5-Aminosalicylic Acid (Mesalamine) [extracellular space] <=> 5-Aminosalicylic Acid (Mesalamine) [periplasm]. 5-aminosalicylic acid (Mesalamine) diffusion extracellular to periplasm, no gene assigned.
- 5-Aminosalicylic Acid (Mesalamine) [periplasm] <=> 5-Aminosalicylic Acid (Mesalamine) [cytosol]. 5-aminosalicylic acid permease, periplasmatic, no gene assigned.
- 5-Fluorouracil [extracellular space] <=> 5-Fluorouracil [periplasm]. 5-Fluorouracil diffusion extracellular to periplasm, no gene assigned.
- 5-Fluorouracil [periplasm] <=> 5-Fluorouracil [cytosol]. 5-Fluorouracil transport via Faciliated Diffusion, periplasmatic, no gene assigned.
- 5-Methylthioadenosine [extracellular space] <=> 5-Methylthioadenosine [periplasm]. 5-Methylthioadenosine diffusion extracellular to periplasm, no gene assigned.
- 5-Methylthioadenosine [periplasm] <=> 5-Methylthioadenosine [cytosol]. Transport of 5-S-Methyl-5-Thioadenosine, periplasmatic, no gene assigned.
- 5-hydroxy-fluvastatin-glucuronide [extracellular space] <=> 5-hydroxy-fluvastatin-glucuronide [periplasm]. 5-hydroxy-fluvastatin-glucuronide diffusion extracellular to periplasm, no gene assigned.
- 5-hydroxy-fluvastatin-glucuronide [periplasm] + H+ [periplasm] => 5-hydroxy-fluvastatin-glucuronide [cytosol] + H+ [cytosol]. Glucuronate transport in via proton symport 5-hydroxy-fluvastatin-glucuronide, periplasmatic, no gene assigned.
- 5-hydroxy-fluvastatin [cytosol] => 5-hydroxy-fluvastatin [periplasm]. beta-glucuronidase reaction product export 5-hydroxy-fluvastatin, periplasmatic, no gene assigned.
- 5-hydroxy-fluvastatin [extracellular space] <=> 5-hydroxy-fluvastatin [periplasm]. 5-hydroxy-fluvastatin diffusion extracellular to periplasm, no gene assigned.
- 5-Hydroxy-Sulfapyridine-O-Glucuronide [extracellular space] <=> 5-Hydroxy-Sulfapyridine-O-Glucuronide [periplasm]. 5-Hydroxy-Sulfapyridine-O-Glucuronide diffusion extracellular to periplasm, no gene assigned.
- 5-Hydroxy-Sulfapyridine-O-Glucuronide [periplasm] + H+ [periplasm] => 5-Hydroxy-Sulfapyridine-O-Glucuronide [cytosol] + H+ [cytosol]. Glucuronate transport in via proton symport 5-Hydroxy-Sulfapyridine-O-Glucuronide, periplasmatic, no gene assigned.
- 5-Hydroxy-Sulfapyridine [cytosol] => 5-Hydroxy-Sulfapyridine [periplasm]. beta-glucuronidase reaction product export 5-Hydroxy-Sulfapyridine, periplasmatic, no gene assigned.
- 5-Hydroxy-Sulfapyridine [extracellular space] <=> 5-Hydroxy-Sulfapyridine [periplasm]. 5-Hydroxy-Sulfapyridine diffusion extracellular to periplasm, no gene assigned.
- 6-beta-OH-gliclazide-glucuronide [extracellular space] <=> 6-beta-OH-gliclazide-glucuronide [periplasm]. 6-beta-OH-gliclazide-glucuronide diffusion extracellular to periplasm, no gene assigned.
- 6-beta-OH-gliclazide-glucuronide [periplasm] + H+ [periplasm] => 6-beta-OH-gliclazide-glucuronide [cytosol] + H+ [cytosol]. Glucuronate transport in via proton symport 6-beta-OH-gliclazide-glucuronide, periplasmatic, no gene assigned.
- 6-beta-OH-gliclazide [cytosol] => 6-beta-OH-gliclazide [periplasm]. beta-glucuronidase reaction product export 6-beta-OH-gliclazide, periplasmatic, no gene assigned.
- 6-beta-OH-gliclazide [extracellular space] <=> 6-beta-OH-gliclazide [periplasm]. 6-beta-OH-gliclazide diffusion extracellular to periplasm, no gene assigned.
- 6-hydroxy-fluvastatin-glucuronide [extracellular space] <=> 6-hydroxy-fluvastatin-glucuronide [periplasm]. 6-hydroxy-fluvastatin-glucuronide diffusion extracellular to periplasm, no gene assigned.
- 6-hydroxy-fluvastatin-glucuronide [periplasm] + H+ [periplasm] => 6-hydroxy-fluvastatin-glucuronide [cytosol] + H+ [cytosol]. Glucuronate transport in via proton symport 6-hydroxy-fluvastatin-glucuronide, periplasmatic, no gene assigned.
- 6-hydroxy-fluvastatin [cytosol] => 6-hydroxy-fluvastatin [periplasm]. beta-glucuronidase reaction product export 6-hydroxy-fluvastatin, periplasmatic, no gene assigned.
- 6-hydroxy-fluvastatin [extracellular space] <=> 6-hydroxy-fluvastatin [periplasm]. 6-hydroxy-fluvastatin diffusion extracellular to periplasm, no gene assigned.
- 7-Aminoclonazepam [extracellular space] <=> 7-Aminoclonazepam [periplasm]. 7-Aminoclonazepam diffusion extracellular to periplasm, no gene assigned.
- 7-beta-OH-gliclazide-glucuronide [extracellular space] <=> 7-beta-OH-gliclazide-glucuronide [periplasm]. 7-beta-OH-gliclazide-glucuronide diffusion extracellular to periplasm, no gene assigned.
- 7-beta-OH-gliclazide-glucuronide [periplasm] + H+ [periplasm] => 7-beta-OH-gliclazide-glucuronide [cytosol] + H+ [cytosol]. Glucuronate transport in via proton symport (in),7-beta-OH-gliclazide-glucuronide, periplasmatic, no gene assigned.
- 7-beta-OH-gliclazide [cytosol] => 7-beta-OH-gliclazide [periplasm]. beta-glucuronidase reaction product export,7-beta-OH-gliclazide, periplasmatic, no gene assigned.
- 7-beta-OH-gliclazide [extracellular space] <=> 7-beta-OH-gliclazide [periplasm]. 7-beta-OH-gliclazide diffusion extracellular to periplasm, no gene assigned.
- 7-hydroxy-Efavirenz Glucuronide [extracellular space] <=> 7-hydroxy-Efavirenz Glucuronide [periplasm]. 7-hydroxy-Efavirenz Glucuronide diffusion extracellular to periplasm, no gene assigned.
- 7-hydroxy-Efavirenz Glucuronide [periplasm] + H+ [periplasm] => 7-hydroxy-Efavirenz Glucuronide [cytosol] + H+ [cytosol]. Glucuronate transport in via proton symport 7-hydroxy-Efavirenz Glucuronide, periplasmatic, no gene assigned.
- 7-hydroxy-Efavirenz [cytosol] => 7-hydroxy-Efavirenz [periplasm]. beta-glucuronidase reaction product export 7-hydroxy-Efavirenz, periplasmatic, no gene assigned.
- 7-hydroxy-Efavirenz [extracellular space] <=> 7-hydroxy-Efavirenz [periplasm]. 7-hydroxy-Efavirenz diffusion extracellular to periplasm, no gene assigned.
- 8,14-Dihydroxyefavirenz Glucuronide [extracellular space] <=> 8,14-Dihydroxyefavirenz Glucuronide [periplasm]. 8,14-Dihydroxyefavirenz Glucuronide diffusion extracellular to periplasm, no gene assigned.
- 8,14-Dihydroxyefavirenz Glucuronide [periplasm] + H+ [periplasm] => 8,14-Dihydroxyefavirenz Glucuronide [cytosol] + H+ [cytosol]. Glucuronate transport in via proton symport 8 14-Dihydroxyefavirenz Glucuronide, periplasmatic, no gene assigned.
- 8,14-Dihydroxyefavirenz [cytosol] => 8,14-Dihydroxyefavirenz [periplasm]. beta-glucuronidase reaction product export 8 14-Dihydroxyefavirenz, periplasmatic, no gene assigned.
- 8,14-Dihydroxyefavirenz [extracellular space] <=> 8,14-Dihydroxyefavirenz [periplasm]. 8,14-Dihydroxyefavirenz diffusion extracellular to periplasm, no gene assigned.
- 8-hydroxy-Efavirenz Glucuronide [extracellular space] <=> 8-hydroxy-Efavirenz Glucuronide [periplasm]. 8-hydroxy-Efavirenz Glucuronide diffusion extracellular to periplasm, no gene assigned.
- 8-hydroxy-Efavirenz Glucuronide [periplasm] + H+ [periplasm] => 8-hydroxy-Efavirenz Glucuronide [cytosol] + H+ [cytosol]. Glucuronate transport in via proton symport 8-hydroxy-Efavirenz Glucuronide, periplasmatic, no gene assigned.
- 8-hydroxy-Efavirenz [cytosol] => 8-hydroxy-Efavirenz [periplasm]. beta-glucuronidase reaction product export 8-hydroxy-Efavirenz, periplasmatic, no gene assigned.
- 8-hydroxy-Efavirenz [extracellular space] <=> 8-hydroxy-Efavirenz [periplasm]. 8-hydroxy-Efavirenz diffusion extracellular to periplasm, no gene assigned.
- N-Acetyl-5-Aminosalicylic Acid [cytosol] <=> N-Acetyl-5-Aminosalicylic Acid [periplasm]. N-Acetyl-5-Aminosalicylic Acid permease, periplasmatic, no gene assigned.
- N-Acetyl-5-Aminosalicylic Acid [extracellular space] <=> N-Acetyl-5-Aminosalicylic Acid [periplasm]. N-Acetyl-5-Aminosalicylic Acid diffusion extracellular to periplasm, no gene assigned.
- Acetaldehyde [extracellular space] <=> Acetaldehyde [periplasm]. acetaldehyde diffusion extracellular to periplasm, no gene assigned.
- Acetaldehyde [periplasm] <=> Acetaldehyde [cytosol]. Acetaldehyde Reversible Transport, periplasmatic, no gene assigned.
- N-acetyl-D-glucosamine [extracellular space] <=> N-acetyl-D-glucosamine [periplasm]. N-acetyl-D-glucosamine diffusion extracellular to periplasm, no gene assigned.
- N-acetyl-D-glucosamine [periplasm] + H+ [periplasm] => N-acetyl-D-glucosamine [cytosol] + H+ [cytosol]. N-acetylglucosamine transport via proton symport irreversible, periplasmatic, no gene assigned.
- N-acetyl-D-glucosamine [periplasm] + Phosphoenolpyruvate [cytosol] => N-acetyl-D-glucosamine 6-phosphate(2-) [cytosol] + Pyruvate [cytosol]. N-Acetyl-D-glucosamine transport via PEP:Pyr PTS, periplasmatic, no gene assigned.
- H+ [periplasm] + Pyruvate [periplasm] <=> H+ [cytosol] + Pyruvate [cytosol]. Transport of Pyruvate Reversible via Proton Symport, periplasmatic, no gene assigned.
- N-Acetylisoniazid [cytosol] <=> N-Acetylisoniazid [periplasm]. N-Acetylisoniazid permease, periplasmatic, no gene assigned.
- N-Acetylisoniazid [extracellular space] <=> N-Acetylisoniazid [periplasm]. N-Acetylisoniazid diffusion extracellular to periplasm, no gene assigned.
- Acetaminophen glucuronide [extracellular space] <=> Acetaminophen glucuronide [periplasm]. Acetaminophen glucuronide diffusion extracellular to periplasm, no gene assigned.
- Acetaminophen glucuronide [periplasm] + H+ [periplasm] => Acetaminophen glucuronide [cytosol] + H+ [cytosol]. Glucuronate transport in via proton symport Acetaminophen glucuronide, periplasmatic, no gene assigned.
- Acetaminophen Glucuronide [extracellular space] <=> Acetaminophen Glucuronide [periplasm]. Acetaminophen Glucuronide diffusion extracellular to periplasm, no gene assigned.
- Acetaminophen Glucuronide [periplasm] + H+ [periplasm] => Acetaminophen Glucuronide [cytosol] + H+ [cytosol]. Glucuronate transport in via proton symport Acetaminophen Glucuronide, periplasmatic, no gene assigned.
- acetaminophen/ paracetamol [cytosol] => acetaminophen/ paracetamol [periplasm]. beta-glucuronidase reaction product export Acetaminophen, periplasmatic, no gene assigned.
- acetaminophen/ paracetamol [extracellular space] <=> acetaminophen/ paracetamol [periplasm]. acetaminophen/ paracetamol diffusion extracellular to periplasm, no gene assigned.
- N-acetylneuraminate [extracellular space] <=> N-acetylneuraminate [periplasm]. N-acetylneuraminate diffusion extracellular to periplasm, no gene assigned.
- N-acetylneuraminate [periplasm] + ATP [cytosol] + H2O [cytosol] => N-acetylneuraminate [cytosol] + ADP [cytosol] + H+ [cytosol] + phosphate [cytosol]. N-acetylneuraminic acid uptake via ABC transporter, periplasmatic, no gene assigned.
- Acetyl 4-Aminobenzoylglycine Glucuronide [extracellular space] <=> Acetyl 4-Aminobenzoylglycine Glucuronide [periplasm]. Acetyl 4-Aminobenzoylglycine Glucuronide diffusion extracellular to periplasm, no gene assigned.
- Acetyl 4-Aminobenzoylglycine Glucuronide [periplasm] + H+ [periplasm] => Acetyl 4-Aminobenzoylglycine Glucuronide [cytosol] + H+ [cytosol]. Glucuronate transport in via proton symport Acetyl 4-Aminobenzoylglycine Glucuronide, periplasmatic, no gene assigned.